One subsystem of Staphylococcus_aureus_subsp._aureus_JH9_SEED_model (yw595/SEED), a genome-scale metabolic model of Staphylococcus aureus subsp. aureus JH9: 4 reactions and 4 genes.

1. Lactose 6-phosphate 6-phosphogalactohydrolase, EC 3.2.1.85
   H2O + Lactose-6-phosphate <-> beta-D-Glucose + 6-Phospho-D-galactose  (cytosol)
   Genes: peg.1447

2. alpha-D-Glucose 1-epimerase, EC 5.1.3.3
   D-Glucose <-> beta-D-Glucose  (cytosol)
   Genes: peg.1394

3. D-Galactose 6-phosphate ketol-isomerase, EC 5.3.1.26
   6-Phospho-D-galactose <-> D-Tagatose 6-phosphate  (cytosol)
   Genes: peg.1449

4. D-Tagatose 1,6-bisphosphate triosephosphate lyase, EC 4.1.2.40
   D-Tagatose 1,6-biphosphate <-> Glycerone-phosphate + Glyceraldehyde3-phosphate  (cytosol)
   Genes: peg.1450

Genes: peg.1447, peg.1449, peg.1394, peg.1450

Subsystem: Lactose and Galactose Uptake and Utilization